One subsystem of S79_minglc_871_04-11-2021 (andreas-wagner-uzh/community-assembly-2022), a genome-scale metabolic model of an organism or community that the file does not name: 3 reactions.
The model file names no subsystems; reactions are grouped by the subsystem or pathway that their identifiers have in BiGG, VMH, KEGG or MetaCyc, so a group may be only a fragment of its pathway.

1. rxn01206
   NH3 + H+ + HCN + 4-Oxobutanoate <=> H2O + 4-Amino-4-cyanobutanoic acid  (cytosol)

2. L-tyrosine,NADPH:oxygen oxidoreductase (N-hydroxylating)
   N,N-Dihydroxy-L-tyrosine => H2O + CO2 + (Z)-4-Hydroxyphenylacetaldehyde-oxime  (cytosol)

3. 4-hydroxyphenylacetaldehyde oxime, NADPH2:oxygen oxidoreductase
   NADPH + O2 + H+ + (Z)-4-Hydroxyphenylacetaldehyde-oxime => 2 H2O + NADP + (S)-4-Hydroxymandelonitrile  (cytosol)

Subsystem: Cyanoamino acid metabolism